Cardiolipin Biosynthesis CL(i-13:0/18:0/19:0/22:0) (SMP0240067, PW241817)

Organism: Homo sapiens
Category: Metabolite Pathway / Metabolic

Summary:
Cardiolipin (CL) is an important component of the inner mitochondrial membrane where it constitutes about 20% of the total lipid composition. It is essential for the optimal function of numerous enzymes that are involved in mitochondrial energy metabolism (Wikipedia). Cardiolipin biosynthesis occurs mainly in the mitochondria, but there also exists an alternative synthesis route for CDP-diacylglycerol that takes place in the endoplasmic reticulum. This second route may supplement this pathway. All membrane-localized enzymes are coloured dark green in the image. First, dihydroxyacetone phosphate (or glycerone phosphate) from glycolysis is used by the cytosolic enzyme glycerol-3-phosphate dehydrogenase [NAD(+)] to synthesize sn-glycerol 3-phosphate. Second, the mitochondrial outer membrane enzyme glycerol-3-phosphate acyltransferase esterifies an acyl-group to the sn-1 position of sn-glycerol 3-phosphate to form 1-acyl-sn-glycerol 3-phosphate (lysophosphatidic acid or LPA). Third, the enzyme 1-acyl-sn-glycerol-3-phosphate acyltransferase converts LPA into phosphatidic acid (PA or 1,2-diacyl-sn-glycerol 3-phosphate) by esterifying an acyl-group to the sn-2 position of the glycerol backbone. PA is then transferred to the inner mitochondrial membrane to continue cardiolipin synthesis. Fourth, magnesium-dependent phosphatidate cytidylyltransferase catalyzes the conversion of PA into CDP-diacylglycerol. Fifth, CDP-diacylglycerol--glycerol-3-phosphate 3-phosphatidyltransferase synthesizes phosphatidylglycerophosphate (PGP). Sixth, phosphatidylglycerophosphatase and protein-tyrosine phosphatase dephosphorylates PGP to form phosphatidylglycerol (PG). Last, cardiolipin synthase catalyzes the synthesis of cardiolipin by transferring a phosphatidyl group from a second CDP-diacylglycerol to PG. It requires a divalent metal cation cofactor.

Proteins:
Glycerol-3-phosphate dehydrogenase [NAD(+)], cytoplasmic (GPD1, P21695); 1-Acyl-sn-glycerol-3-phosphate acyltransferase epsilon (AGPAT5, Q9NUQ2); Phosphatidate cytidylyltransferase 2 (CDS2, O95674); CDP-diacylglycerol--glycerol-3-phosphate 3-phosphatidyltransferase, mitochondrial (PGS1, Q32NB8); Phosphatidylglycerophosphatase and protein-tyrosine phosphatase 1 (PTPMT1, Q8WUK0); Cardiolipin synthase (CRLS1, Q9UJA2); Glycerol-3-phosphate acyltransferase

Genes in the diagram:
GPAM

Metabolites:
Coenzyme A; Cytidine monophosphate; Cytidine triphosphate; Dihydroxyacetone phosphate; Glycerol 3-phosphate; Hydrogen Ion; Isotridecanoyl-CoA; LysoPA(i-13:0/0:0); NAD; NADH; PG(16:0/16:0); Phosphate; Pyrophosphate; Stearoyl-CoA; Water

Reactions among these elements:
1. Dihydroxyacetone phosphate + NADH => Glycerol 3-phosphate + NAD; catalyst: Glycerol-3-phosphate dehydrogenase [NAD(+)], cytoplasmic (GPD1)
2. Isotridecanoyl-CoA + Glycerol 3-phosphate => Coenzyme A + LysoPA(i-13:0/0:0); catalyst: Glycerol-3-phosphate acyltransferase (GPAM)

References:
PMID 16678169, PMID 21173190, PMID 22409430, PMID 18238778, PMID 16460752, PMID 24549054, PMID 7772607, PMID 14702039, PMID 17974005